L-methionine biosynthesis II (plants) in an organism or community that the file does not name
Subsystem of Andres (Talon-Jost/SynCom), a genome-scale metabolic model of an organism or community that the file does not name. It holds 19 reactions and 8 genes.

reaction | equation | compartment | EC | gene rule | PMID
rxn01300_c0: ATP:L-homoserine O-phosphotransferase | ATP + L-Homoserine -> H+ + ADP + O-Phospho-L-homoserine | cytosol | 2.7.1.39 | gnl_DSMZ_unitig_0_quiver_consensus_96155_95217 | -
rxn15500_c0: O-phosphorylhomoserine:selenocysteine Se-(3-amino-3-carboxypropyl)transferase | O-Phospho-L-homoserine + Selenocysteine -> Phosphate + Selenocystathionine | cytosol | 2.5.1.48 | gnl_DSMZ_unitig_0_quiver_consensus_2224730_2225908 or gnl_DSMZ_unitig_0_quiver_consensus_4082513_4083709 | -
rxn03379_c0: Selenocystathionine L-homocysteine-lyase (deaminating) | H2O + Selenocystathionine -> Pyruvate + NH3 + Selenohomocysteine | cytosol | 4.4.1.13, 4.4.1.6, 4.4.1.8 | gnl_DSMZ_unitig_0_quiver_consensus_2224730_2225908 or gnl_DSMZ_unitig_0_quiver_consensus_4082513_4083709 or gnl_DSMZ_unitig_0_quiver_consensus_586552_585299 | -
rxn01735_c0: L-Cystine L-Cysteine-lyase (deaminating) | H2O + L-Cystine <-> Pyruvate + NH3 + Thiocysteine | cytosol | 4.4.1.13, 4.4.1.6, 4.4.1.8 | gnl_DSMZ_unitig_0_quiver_consensus_2224877_2225908 or gnl_DSMZ_unitig_0_quiver_consensus_4082513_4083709 or gnl_DSMZ_unitig_0_quiver_consensus_586561_585299 | -
rxn16206_c0: 5-methyltetrahydropteroyltri-L-glutamate:L-selenohomocysteine Se-methyltransferase | 5-Methyltetrahydropteroyltri-L-glutamate + Selenohomocysteine <-> Tetrahydropteroyltri-L-glutamate + Selenomethionine | cytosol | 2.1.1.14 | gnl_DSMZ_unitig_0_quiver_consensus_2408137_2410416 or gnl_DSMZ_unitig_0_quiver_consensus_4209355_4212930 | -
rxn03382_c0: O-Acetylhomoserine succinate-lyase (adding cysteine) | Selenocysteine + O-Acetylhomoserine <-> H+ + Acetate + Selenocystathionine | cytosol | 2.5.1.48 | gnl_DSMZ_unitig_0_quiver_consensus_2224730_2225908 or gnl_DSMZ_unitig_0_quiver_consensus_4082513_4083709 | -
rxn02302_c0: O-Acetyl-L-homoserine succinate-lyase (adding cysteine) | O-Acetyl-L-homoserine + L-Cysteine <-> H+ + Acetate + Cystathionine | cytosol | 2.5.1.48 | gnl_DSMZ_unitig_0_quiver_consensus_2224730_2225908 or gnl_DSMZ_unitig_0_quiver_consensus_4082513_4083709 | -
rxn00950_c0: Cystathionine L-homocysteine-lyase (deaminating) | H2O + Cystathionine -> Pyruvate + NH3 + Homocysteine | cytosol | 4.4.1.13, 4.4.1.6, 4.4.1.8 | gnl_DSMZ_unitig_0_quiver_consensus_2224730_2225908 or gnl_DSMZ_unitig_0_quiver_consensus_4082513_4083709 or gnl_DSMZ_unitig_0_quiver_consensus_586552_585299 | -
rxn03052_c0: 5-Methyltetrahydropteroyltri-L-glutamate:L-homocysteine S-methyltransferase | Homocysteine + 5-Methyltetrahydropteroyltri-L-glutamate -> L-Methionine + Tetrahydropteroyltri-L-glutamate | cytosol | 2.1.1.14 | gnl_DSMZ_unitig_0_quiver_consensus_2408137_2410416 | -
rxn05957_c0: O4-succinyl-L-homoserine:hydrogen sulfide S-(3-amino-3-carboxypropyl)transferase | H2S + O-Succinyl-L-homoserine <-> Succinate + Homocysteine | cytosol | 2.5.1.48 | gnl_DSMZ_unitig_0_quiver_consensus_2224730_2225908 or gnl_DSMZ_unitig_0_quiver_consensus_4082513_4083709 | -
rxn01816_c0: O-Succinyl-L-homoserine succinate-lyase (adding cysteine) | H+ + Succinate + Cystathionine <-> L-Cysteine + O-Succinyl-L-homoserine | cytosol | 2.5.1.48 | gnl_DSMZ_unitig_0_quiver_consensus_2224730_2225908 or gnl_DSMZ_unitig_0_quiver_consensus_4082513_4083709 | -
rxn00566_c0: L-Cysteine hydrogen-sulfide-lyase (deaminating; pyruvate-forming) | H2O + L-Cysteine -> H+ + Pyruvate + NH3 + H2S | cytosol | 4.4.1.13, 4.4.1.6, 4.4.1.8 | gnl_DSMZ_unitig_0_quiver_consensus_2224877_2225908 or gnl_DSMZ_unitig_0_quiver_consensus_4082513_4083709 or gnl_DSMZ_unitig_0_quiver_consensus_586561_585299 | -
rxn15395_c0: O-Succinyl-L-homoserine succinate-lyase (adding cysteine) | L-Cysteine + O-Succinyl-L-homoserine <-> H+ + Succinate + (2R)-2-azaniumyl-4-{[(2R)-2-azaniumyl-2-carboxylatoethyl]sulfanyl}butanoate | cytosol | 2.5.1.48 | gnl_DSMZ_unitig_0_quiver_consensus_2224730_2225908 or gnl_DSMZ_unitig_0_quiver_consensus_4082513_4083709 | -
rxn03383_c0: O4-succinyl-L-homoserine:L-selenocysteine Se-(3-amino-3-carboxypropyl)transferase | Selenocysteine + O-Succinylhomoserine <-> H+ + Succinate + Selenocystathionine | cytosol | 2.5.1.48 | gnl_DSMZ_unitig_0_quiver_consensus_2224730_2225908 or gnl_DSMZ_unitig_0_quiver_consensus_4082513_4083709 | -
rxn06820_c0: O-phosphorylhomoserine:selenocysteine Se-(3-amino-3-carboxypropyl)transferase | Selenocysteine + O-Phosphorylhomoserine <-> Phosphate + H+ + Selenocystathionine | cytosol | 2.5.1.48 | gnl_DSMZ_unitig_0_quiver_consensus_2224730_2225908 or gnl_DSMZ_unitig_0_quiver_consensus_4082513_4083709 | -
rxn15166_c0: L-cystathionine L-homocysteine-lyase (deaminating; pyruvate-forming) | H2O + (2R)-2-azaniumyl-4-{[(2R)-2-azaniumyl-2-carboxylatoethyl]sulfanyl}butanoate -> Pyruvate + NH3 + Homocysteine | cytosol | 4.4.1.13, 4.4.1.6, 4.4.1.8 | gnl_DSMZ_unitig_0_quiver_consensus_2224730_2225908 or gnl_DSMZ_unitig_0_quiver_consensus_4082513_4083709 or gnl_DSMZ_unitig_0_quiver_consensus_586552_585299 | -
rxn09948_c0: O-succinylhomoserine lyase (methanethiol) | MTTL + O-Succinyl-L-homoserine -> H+ + L-Methionine + Succinate | cytosol | 2.5.1.48 | gnl_DSMZ_unitig_0_quiver_consensus_2224730_2225908 or gnl_DSMZ_unitig_0_quiver_consensus_4082513_4083709 | -
rxn06282_c0: S-Alkyl-L-cysteine alkylthiol-lyase (deaminating) | H2O + H+ + S-Alkyl-L-cysteine -> Pyruvate + NH3 + Alkyl thiol | cytosol | 4.4.1.13, 4.4.1.6, 4.4.1.8 | gnl_DSMZ_unitig_0_quiver_consensus_2224730_2225908 or gnl_DSMZ_unitig_0_quiver_consensus_4082513_4083709 or gnl_DSMZ_unitig_0_quiver_consensus_586552_585299 | -
rxn06404_c0: RS-CH2-CH(NH3+)COO- thiol-lyase (deaminating) | H2O + H+ + S-Aryl-L-cysteine -> Pyruvate + NH3 + RSH | cytosol | 4.4.1.13, 4.4.1.6, 4.4.1.8 | gnl_DSMZ_unitig_0_quiver_consensus_2224730_2225908 or gnl_DSMZ_unitig_0_quiver_consensus_4082513_4083709 or gnl_DSMZ_unitig_0_quiver_consensus_586552_585299 | -

Genes: gnl_DSMZ_unitig_0_quiver_consensus_2224877_2225908, gnl_DSMZ_unitig_0_quiver_consensus_4082513_4083709, gnl_DSMZ_unitig_0_quiver_consensus_586561_585299, gnl_DSMZ_unitig_0_quiver_consensus_2224730_2225908, gnl_DSMZ_unitig_0_quiver_consensus_586552_585299, gnl_DSMZ_unitig_0_quiver_consensus_96155_95217, gnl_DSMZ_unitig_0_quiver_consensus_2408137_2410416, gnl_DSMZ_unitig_0_quiver_consensus_4209355_4212930